Path2Models BMID000000141048: genome-scale metabolic model of Yersinia pestis (strain Z176003)
Generated automatically from KEGG and MetaCyc with the SuBliMinaL Toolbox for the Path2Models project (PMID 24180668). The file also holds 1123 placeholder transport steps without genes, one for each metabolite, which are not listed.

The model has 1186 reactions, 2188 metabolites and 732 genes. Metabolites by compartment: intracellular 1078, extracellular 1077, biomass 33.
The model assigns no subsystems; reactions are grouped by the KEGG pathway of their KEGG reaction, so a group may be only a fragment of its pathway. Arrows are two-way because the pipeline did not curate directions.

Subsystems (reactions, genes):
- Purine metabolism: 94, 76
- Pyrimidine metabolism: 73, 51
- Amino sugar and nucleotide sugar metabolism: 51, 49
- Arginine and proline metabolism: 44, 33
- Glycolysis / Gluconeogenesis: 43, 45
- Cysteine and methionine metabolism: 37, 25
- Pyruvate metabolism: 36, 47
- Glycine, serine and threonine metabolism: 33, 34
- Fatty acid degradation: 32, 10
- Alanine, aspartate and glutamate metabolism: 31, 30
- Phenylalanine, tyrosine and tryptophan biosynthesis: 31, 24
- Glycerophospholipid metabolism: 29, 24
- Methane metabolism: 28, 43
- Fatty acid biosynthesis: 28, 20
- Ubiquinone and other terpenoid-quinone biosynthesis: 28, 19
- Pentose phosphate pathway: 27, 33
- Galactose metabolism: 27, 20
- Folate biosynthesis: 27, 17
- Fructose and mannose metabolism: 26, 27
- Starch and sucrose metabolism: 26, 26
- Carbon fixation pathways in prokaryotes: 26, 50
- One carbon pool by folate: 26, 16
- Citrate cycle (TCA cycle): 25, 31
- Pentose and glucuronate interconversions: 25, 26
- Fatty acid elongation: 25, 10
- Aminoacyl-tRNA biosynthesis: 25, 26
- Valine, leucine and isoleucine biosynthesis: 24, 16
- Glyoxylate and dicarboxylate metabolism: 22, 25
- Reactions with no subsystem: 21, 47
- Carbon fixation in photosynthetic organisms: 20, 23
- Pantothenate and CoA biosynthesis: 20, 20
- Porphyrin and chlorophyll metabolism: 20, 20
- Tyrosine metabolism: 19, 17
- Lipopolysaccharide biosynthesis: 19, 15
- Nicotinate and nicotinamide metabolism: 19, 16
- Valine, leucine and isoleucine degradation: 18, 15
- Propanoate metabolism: 18, 16
- Glutathione metabolism: 17, 15
- Butanoate metabolism: 17, 27
- Vitamin B6 metabolism: 17, 8
- Nitrogen metabolism: 16, 14
- Biotin metabolism: 16, 17
- Lysine biosynthesis: 15, 14
- Terpenoid backbone biosynthesis: 15, 11
- Histidine metabolism: 15, 12
- Sulfur metabolism: 14, 14
- Peptidoglycan biosynthesis: 14, 10
- Inositol phosphate metabolism: 13, 10
- Phenylalanine metabolism: 13, 12
- Selenocompound metabolism: 12, 13
- Thiamine metabolism: 12, 11
- Riboflavin metabolism: 12, 9
- Cyanoamino acid metabolism: 10, 9
- Biosynthesis of unsaturated fatty acids: 9, 15
- Lysine degradation: 9, 11
- Benzoate degradation: 9, 10
- Glycerolipid metabolism: 9, 11
- beta-Alanine metabolism: 8, 7
- Tryptophan metabolism: 7, 6
- D-Glutamine and D-glutamate metabolism: 7, 9
- Chlorocyclohexane and chlorobenzene degradation: 7, 2
- C5-Branched dibasic acid metabolism: 6, 11
- Taurine and hypotaurine metabolism: 6, 9
- Streptomycin biosynthesis: 6, 7
- Lipoic acid metabolism: 6, 3
- Ascorbate and aldarate metabolism: 5, 7
- Dioxin degradation: 5, 2
- Phosphonate and phosphinate metabolism: 5, 8
- alpha-Linolenic acid metabolism: 5, 3
- Sphingolipid metabolism: 5, 3
- Aminobenzoate degradation: 4, 5
- Geraniol degradation: 4, 4
- Isoquinoline alkaloid biosynthesis: 4, 4
- Ether lipid metabolism: 4, 1
- Arachidonic acid metabolism: 4, 3
- Toluene degradation: 4, 3
- Chloroalkane and chloroalkene degradation: 4, 3
- Phenylpropanoid biosynthesis: 4, 3
- Glucosinolate biosynthesis: 3, 3
- Butirosin and neomycin biosynthesis: 3, 3
- Nitrotoluene degradation: 3, 1
- Novobiocin biosynthesis: 2, 4
- Tropane, piperidine and pyridine alkaloid biosynthesis: 2, 3
- Xylene degradation: 2, 2
- Fluorobenzoate degradation: 2, 1
- D-Alanine metabolism: 2, 3
- Polyketide sugar unit biosynthesis: 2, 2
- Naphthalene degradation: 2, 2
- Ethylbenzene degradation: 2, 3
- Limonene and pinene degradation: 2, 2
- Caprolactam degradation: 2, 2
- Glycosphingolipid biosynthesis - ganglio series: 2, 1
- Retinol metabolism: 2, 1
- Glycosaminoglycan degradation: 2, 1
- Biosynthesis of siderophore group nonribosomal peptides: 1, 1
- Atrazine degradation: 1, 3
- Synthesis and degradation of ketone bodies: 1, 1
- Betalain biosynthesis: 1, 1
- Indole alkaloid biosynthesis: 1, 1
- Benzoxazinoid biosynthesis: 1, 1
- Biosynthesis of vancomycin group antibiotics: 1, 1
- Tetracycline biosynthesis: 1, 4
- Aflatoxin biosynthesis: 1, 4
- Biosynthesis of type II polyketide products: 1, 2
- Linoleic acid metabolism: 1, 1
- Zeatin biosynthesis: 1, 1
- Biosynthesis of ansamycins: 1, 3

Biomass reaction BIOMASS_REACTION: glycine + L-tyrosine zwitterion + L-aspartate(1-) + L-lysinium(1+) + L-threonine zwitterion + L-isoleucine zwitterion + L-leucine zwitterion + L-valine zwitterion + L-argininium(1+) + L-asparagine zwitterion + glutamate(1-) + L-glutamine zwitterion + L-proline + L-histidine zwitterion + L-alanine zwitterion + L-serine + L-cysteine zwitterion + L-methionine zwitterion + L-phenylalanine + L-tryptophan zwitterion + AMP + GMP(3-) + CMP + UMP(2-) + dAMP + dGMP(2-) + dCMP(2-) + dTMP + glycogen + ATP => ADP + phosphate + biomass